One subsystem of Generated by homology with MetaCyc database (JunGeng/Microbiota-D3), a genome-scale metabolic model of Eubacterium limosum: 10 reactions and 13 genes.

reaction | equation | compartment | EC | gene rule | PMID
2,3-bisphosphoglycerate-dependent phosphoglycerate mutase | 2-phospho-D-glycerate <=> 3-phospho-D-glycerate | system | 5.4.2.11 | gpmA | -
phosphoglycerate kinase;3-phosphoglycerate kinase | ATP + 3-phospho-D-glycerate <=> ADP + 3-phospho-D-glyceroyl-phosphate | system | 2.7.2.3 | WP_038350859.1 | -
glyceraldehyde-3-phosphate dehydrogenase;NAD-dependent glyceraldehyde-3-phosphate dehydrogenase;NAD+-dependent glyceraldehyde-3-phosphate dehydrogenase;glyceraldehyde 3-phosphate dehydrogenase | D-glyceraldehyde 3-phosphate + NAD+ + phosphate <=> 3-phospho-D-glyceroyl-phosphate + NADH + H+ | system | 1.2.1.12 | gap | -
glucokinase;alpha-D-glucopyranose 6-kinase;ATP:D-glucose 6-phosphotransferase;hexokinase | ATP + D-Glucose => ADP + D-glucose-6-phosphate + H+ | system | 2.7.1.1, 2.7.1.2 | B2M23_RS02040 | -
phosphohexose isomerase;phosphoglucose isomerase;glucose-6-phosphate isomerase;Glucose-6-phosphate isomerase;glucose 6-phosphate isomerase | D-glucose-6-phosphate <=> beta-D-fructofuranose 6-phosphate | system | 5.3.1.9 | B2M23_RS14760 | -
enolase;phosphoglycerate enolase;phosphopyruvate hydratase | 2-phospho-D-glycerate <=> phosphoenolpyruvate + H2O | system | 4.2.1.11 | eno | -
pyruvate kinase | ADP + phosphoenolpyruvate + H+ => ATP + pyruvate | system | 2.7.1.40 | pyk | -
D-lactate dehydrogenase | NADH + H+ + pyruvate => (R)-lactate + NAD+ | system | 1.1.1.28 | B2M23_RS09905 | -
ribulose-phosphate 3-epimerase;ribulose phosphate 3-epimerase;pentose-5-phosphate 3-epimerase | D-ribulose 5-phosphate <=> D-xylulose 5-phosphate | system | 5.1.3.1 | B2M23_RS02795 or rpe or WP_081571084.1 | -
phosphate acetyltransferase;phosphotransacetylase | acetyl-CoA + phosphate <=> acetyl phosphate + CoA | system | 2.3.1.8 | WP_038352560.1 or pduL | -

Genes: gpmA, B2M23_RS02040, gap, B2M23_RS09905, eno, B2M23_RS02795, rpe, WP_081571084.1, WP_038350859.1, WP_038352560.1, pduL, B2M23_RS14760, pyk

Subsystem: heterolactic fermentation